A KEGG organism pathway
Organism: Citrus sinensis (Valencia orange) (Eukaryotes > Plants > Eudicots > Rue family) (part 7 of 13)
Genes are placed on KEGG's reference pathway by orthology. The organism may not use every step.

Reaction sequence 105 (genes listed for only part of it):
6. L-Arginine <=> CO2 + Ammonia. Reaction R13308. No gene is listed for this step.

Reaction sequence 106 (genes listed for only part of it):
1. D-Glucose 1-phosphate <=> UDP-glucose. Reaction R00289 (102627594, 102631070, 102628031, 102621707), as in step 1 of reaction sequence 48.
2. UDP-glucose <=> UDP-glucuronate. Reaction R00286 (102613979, 102615500, 102626416), as in step 1 of reaction sequence 80.
3. UDP-glucuronate <=> beta-D-Glucuronoside. Reaction R01383. No gene is listed for this step.
4. beta-D-Glucuronoside <=> D-Glucuronate. Reaction R01478. No gene is listed for this step.
5. D-Glucuronate <=> L-Gulonate. L-Gulonate + NADP+ <=> D-Glucuronate + NADPH + H+ (R01481, EC 1.1.1.2). Catalysed by alcohol dehydrogenase (NADP+): 102606883, 102617169, 102617839, 102618598, 102618972, 102619186.
6. L-Gulonate <=> L-Gulono-1,4-lactone. Reaction R02933. No gene is listed for this step.
7. L-Gulono-1,4-lactone => Ascorbate. L-Gulono-1,4-lactone + Oxygen <=> L-xylo-Hexulonolactone + Hydrogen peroxide (R03184, EC 1.1.3.8). Catalysed by L-gulonolactone oxidase: 102613738, 102618839, 102619065. Then: Ascorbate <=> L-xylo-Hexulonolactone (R00647). Non-enzymatic. Alternatively: L-Gulono-1,4-lactone + Oxygen <=> Ascorbate + Hydrogen peroxide (R10053, EC 1.1.3.8). Catalysed by L-gulonolactone oxidase: 102613738, 102618839, 102619065.

Reaction sequence 107 (genes listed for only part of it):
1. L-Valine <=> 3-Methyl-2-oxobutanoic acid. Reaction R01214 (102614136, 102614378, 102614611, 102627781, 102628273, 102628935), as in step 5 of reaction sequence 11.
2. 3-Methyl-2-oxobutanoic acid <=> 2-Dehydropantoate. 5,10-Methylenetetrahydrofolate + 3-Methyl-2-oxobutanoic acid + H2O <=> Tetrahydrofolate + 2-Dehydropantoate (R01226, EC 2.1.2.11). Catalysed by 3-methyl-2-oxobutanoate hydroxymethyltransferase: 102622815, 127901502.
3. 2-Dehydropantoate <=> (R)-Pantoate. Reaction R02472. No gene is listed for this step.
4. New starting compound: L-Aspartate <=> beta-Alanine. L-Aspartate <=> beta-Alanine + CO2 (R00489, EC 4.1.1.15). Catalysed by glutamate decarboxylase: 102611084, 102612842.
5. (R)-Pantoate + beta-Alanine <=> Pantothenate. ATP + (R)-Pantoate + beta-Alanine <=> AMP + Diphosphate + Pantothenate (R02473, EC 6.3.2.1). Catalysed by pantoate--beta-alanine ligase: 102623556.

Reaction sequence 108 (genes listed for only part of it):
1. (6Z,9Z,12Z,15Z,18Z,21Z)-Tetracosahexaenoyl-CoA => (2E,6Z,9Z,12Z,15Z,18Z,21Z)-Tetracosaheptaenoyl-CoA. (6Z,9Z,12Z,15Z,18Z,21Z)-Tetracosahexaenoyl-CoA + Oxygen <=> (2E,6Z,9Z,12Z,15Z,18Z,21Z)-Tetracosaheptaenoyl-CoA + Hydrogen peroxide (R07934, EC 1.3.3.6). Catalysed by acyl-CoA oxidase: 102613088, 102613384, 102613688, 102615515, 102619168, 102619982.
2. (2E,6Z,9Z,12Z,15Z,18Z,21Z)-Tetracosaheptaenoyl-CoA => (3R,6Z,9Z,12Z,15Z,18Z,21Z)-3-Hydroxytetracosahexaenoyl-CoA. Reaction R07935. No gene is listed for this step.
3. (3R,6Z,9Z,12Z,15Z,18Z,21Z)-3-Hydroxytetracosahexaenoyl-CoA => (6Z,9Z,12Z,15Z,18Z,21Z)-3-Oxotetracosahexaenoyl-CoA. Reaction R07936. No gene is listed for this step.
4. (6Z,9Z,12Z,15Z,18Z,21Z)-3-Oxotetracosahexaenoyl-CoA => (4Z,7Z,10Z,13Z,16Z,19Z)-Docosahexaenoyl-CoA. (4Z,7Z,10Z,13Z,16Z,19Z)-Docosahexaenoyl-CoA + Acetyl-CoA <=> CoA + (6Z,9Z,12Z,15Z,18Z,21Z)-3-Oxotetracosahexaenoyl-CoA (R07937, EC 2.3.1.16). Catalysed by acetyl-CoA acyltransferase 1: 102607600, 102627276.
5. New starting compound: (6Z,9Z,12Z,15Z,18Z)-Tetracosapentaenoyl-CoA => (2E,6Z,9Z,12Z,15Z,18Z)-Tetracosahexaenoyl-CoA. (6Z,9Z,12Z,15Z,18Z)-Tetracosapentaenoyl-CoA + Oxygen <=> (2E,6Z,9Z,12Z,15Z,18Z)-Tetracosahexaenoyl-CoA + Hydrogen peroxide (R07950, EC 1.3.3.6). Catalysed by acyl-CoA oxidase: 102613088, 102613384, 102613688, 102615515, 102619168, 102619982.
6. (2E,6Z,9Z,12Z,15Z,18Z)-Tetracosahexaenoyl-CoA => (3R,6Z,9Z,12Z,15Z,18Z)-3-Hydroxytetracosapentaenoyl-CoA. Reaction R07951. No gene is listed for this step.
7. (3R,6Z,9Z,12Z,15Z,18Z)-3-Hydroxytetracosapentaenoyl-CoA => (6Z,9Z,12Z,15Z,18Z)-3-Oxotetracosapentaenoyl-CoA. Reaction R07952. No gene is listed for this step.
8. (6Z,9Z,12Z,15Z,18Z)-3-Oxotetracosapentaenoyl-CoA => (4Z,7Z,10Z,13Z,16Z)-Docosapentaenoyl-CoA. (4Z,7Z,10Z,13Z,16Z)-Docosapentaenoyl-CoA + Acetyl-CoA <=> CoA + (6Z,9Z,12Z,15Z,18Z)-3-Oxotetracosapentaenoyl-CoA (R07953, EC 2.3.1.16). Catalysed by acetyl-CoA acyltransferase 1: 102607600, 102627276.

Reaction sequence 109 (genes listed for only part of it):
1. L-Methionine <=> S-Adenosyl-L-methionine. Reaction R00177 (102607487, 102609114, 102618655, 102622739), as in step 1 of reaction sequence 17.
2. S-Adenosyl-L-methionine <=> Nicotianamine. 3 S-Adenosyl-L-methionine <=> 3 5'-Methylthioadenosine + Nicotianamine (R00075, EC 2.5.1.43). Catalysed by nicotianamine synthase: 102608515, 102609096, 102609958, 102621359.
3. Nicotianamine <=> 3''-Deamino-3''-oxonicotianamine. Reaction R07277. No gene is listed for this step.
4. 3''-Deamino-3''-oxonicotianamine <=> 2'-Deoxymugineic acid. 2'-Deoxymugineic acid + NAD+ <=> 3''-Deamino-3''-oxonicotianamine + NADH + H+ (R07141, EC 1.1.1.285). Catalysed by 3''-deamino-3''-oxonicotianamine reductase: 102609396, 102614513, 102615776, 102615826, 102616758, 102625686, 102629204. Alternatively: 2'-Deoxymugineic acid + NADP+ <=> 3''-Deamino-3''-oxonicotianamine + NADPH + H+ (R07142, EC 1.1.1.285). Catalysed by 3''-deamino-3''-oxonicotianamine reductase: 102609396, 102614513, 102615776, 102615826, 102616758, 102625686, 102629204.
5. 2'-Deoxymugineic acid <=> Mugineic acid. Reaction R07185. No gene is listed for this step.
6. Mugineic acid <=> 3-Epihydroxymugineic acid. Reaction R07186. No gene is listed for this step.
7. From the product of step 4: 2'-Deoxymugineic acid <=> 3-Epihydroxy-2'-deoxymugineic acid. Reaction R07187. No gene is listed for this step.
8. 3-Epihydroxy-2'-deoxymugineic acid <=> 3-Epihydroxymugineic acid. Reaction R12826. No gene is listed for this step.

Reaction sequence 110 (genes listed for only part of it):
1. 3-Methyl-2-oxobutanoic acid <=> 2-Dehydropantoate. Reaction R01226 (102622815, 127901502), as in step 2 of reaction sequence 107.
2. 2-Dehydropantoate <=> (R)-Pantoate. Reaction R02472. No gene is listed for this step.
3. New starting compound: Spermine <=> 3-Aminopropanal. Spermine + Oxygen + H2O <=> Spermidine + 3-Aminopropanal + Hydrogen peroxide (R09076, EC 1.5.3.16, 1.5.3.17). Catalysed by spermine oxidase: 102609290; polyamine oxidase: 102606898, 102616414, 102628850; polyamine oxidase: 102624788, 102627867.
4. 3-Aminopropanal <=> beta-Alanine. 3-Aminopropanal + NAD+ + H2O <=> beta-Alanine + NADH + H+ (R00904, EC 1.2.1.3). Catalysed by aldehyde dehydrogenase (NAD+): 102608060, 102611460, 102613074, 102615535, 102620499, 102624275, 102627492; aldehyde dehydrogenase family 7 member A1: 102620491.
5. (R)-Pantoate + beta-Alanine <=> Pantothenate. Reaction R02473 (102623556), as in step 5 of reaction sequence 107.

Reaction sequence 111:
1. Chorismate <=> Prephenate. Reaction R01715 (102623566, 102628351), as in step 1 of reaction sequence 60.
2. Prephenate <=> Phenylpyruvate. Prephenate <=> Phenylpyruvate + H2O + CO2 (R01373, EC 4.2.1.51, 4.2.1.91). Catalysed by arogenate/prephenate dehydratase: 102607115, 102618210, 102623111, 102627211, 102627790.
3. Phenylpyruvate <=> L-Phenylalanine. L-Phenylalanine + 2-Oxoglutarate <=> Phenylpyruvate + L-Glutamate (R00694, EC 2.6.1.1, 2.6.1.5, 2.6.1.9). Catalysed by aspartate aminotransferase, chloroplastic: 102617301; tyrosine aminotransferase: 102611153, 102612119, 102612421, 102612722, 102617885, 102619270; histidinol-phosphate aminotransferase: 102626379; aspartate aminotransferase, cytoplasmic: 102620904, 102621670, 102622558; aspartate aminotransferase, mitochondrial: 102617696, 102625863; bifunctional aspartate aminotransferase and glutamate/aspartate-prephenate aminotransferase: 102629885.

Reaction sequence 112 (genes listed for only part of it):
1. L-Methionine <=> S-Adenosyl-L-methionine. Reaction R00177 (102607487, 102609114, 102618655, 102622739), as in step 1 of reaction sequence 17.
2. S-Adenosyl-L-methionine <=> S-Adenosyl-L-homocysteine. S-Adenosyl-L-methionine + DNA cytosine <=> S-Adenosyl-L-homocysteine + 5-Methylcytosine in DNA (R04858, EC 2.1.1.37). Catalysed by DNA (cytosine-5)-methyltransferase 1: 102609368, 102616428, 102617543, 102618592; DNA (cytosine-5)-methyltransferase 3: 102607628.
3. S-Adenosyl-L-homocysteine <=> L-Homocysteine. S-Adenosyl-L-homocysteine + H2O <=> Adenosine + L-Homocysteine (R00192, EC 3.13.2.1). Catalysed by adenosylhomocysteinase: 102617645.
4. L-Serine + L-Homocysteine <=> L-Cystathionine. Reaction R01290. No gene is listed for this step.

Reaction sequence 113 (genes listed for only part of it):
1. 1-Phosphatidyl-D-myo-inositol <=> 1-Phosphatidyl-1D-myo-inositol 4-phosphate. ATP + 1-Phosphatidyl-D-myo-inositol <=> ADP + 1-Phosphatidyl-1D-myo-inositol 4-phosphate (R03361, EC 2.7.1.67). Catalysed by phosphatidylinositol 4-kinase A: 102615841; phosphatidylinositol 4-kinase B: 102615747.
2. 1-Phosphatidyl-1D-myo-inositol 4-phosphate <=> 1-Phosphatidyl-D-myo-inositol 4,5-bisphosphate. ATP + 1-Phosphatidyl-1D-myo-inositol 4-phosphate <=> ADP + 1-Phosphatidyl-D-myo-inositol 4,5-bisphosphate (R03469, EC 2.7.1.68). Catalysed by 1-phosphatidylinositol-4-phosphate 5-kinase: 102606744, 102612552, 102625847, 102626695, 102628814, 102629919.
3. 1-Phosphatidyl-D-myo-inositol 4,5-bisphosphate <=> D-myo-Inositol 1,4,5-trisphosphate. 1-Phosphatidyl-D-myo-inositol 4,5-bisphosphate + H2O <=> D-myo-Inositol 1,4,5-trisphosphate + 1,2-Diacyl-sn-glycerol (R03435, EC 3.1.4.11). Catalysed by phosphatidylinositol phospholipase C, delta: 102612191, 102623592, 102623883, 102624539, 102629782, 102630072.
4. D-myo-Inositol 1,4,5-trisphosphate <=> 1D-myo-Inositol 1,3,4,5-tetrakisphosphate. Reaction R03433. No gene is listed for this step.

Reaction sequence 114 (genes listed for only part of it):
1. D-Ribulose 5-phosphate <=> D-Arabinose 5-phosphate. D-Arabinose 5-phosphate <=> D-Ribulose 5-phosphate (R01530, EC 5.3.1.13). Catalysed by arabinose-5-phosphate isomerase: 102611984.
2. D-Arabinose 5-phosphate <=> 3-Deoxy-D-manno-octulosonate 8-phosphate. 3-Deoxy-D-manno-octulosonate 8-phosphate + Orthophosphate <=> Phosphoenolpyruvate + D-Arabinose 5-phosphate + H2O (R03254, EC 2.5.1.55). Catalysed by 2-dehydro-3-deoxyphosphooctonate aldolase (KDO 8-P synthase): 102607815.
3. 3-Deoxy-D-manno-octulosonate 8-phosphate <=> 3-Deoxy-D-manno-octulosonate. Reaction R03350. No gene is listed for this step.
4. 3-Deoxy-D-manno-octulosonate <=> CMP-3-deoxy-D-manno-octulosonate. CTP + 3-Deoxy-D-manno-octulosonate <=> Diphosphate + CMP-3-deoxy-D-manno-octulosonate (R03351, EC 2.7.7.38). Catalysed by 3-deoxy-manno-octulosonate cytidylyltransferase (CMP-KDO synthetase): 102621706.

Reaction sequence 115 (genes listed for only part of it):
1. Pyruvate <=> (R)-2-Methylmalate. Reaction R07399. No gene is listed for this step.
2. (R)-2-Methylmalate <=> 2-Methylmaleate. (R)-2-Methylmalate <=> 2-Methylmaleate + H2O (R03896, EC 4.2.1.35). Catalysed by 3-isopropylmalate/(R)-2-methylmalate dehydratase large subunit: 102613284; 3-isopropylmalate/(R)-2-methylmalate dehydratase small subunit: 102622858.
3. 2-Methylmaleate <=> D-erythro-3-Methylmalate. 2-Methylmaleate + H2O <=> D-erythro-3-Methylmalate (R03898, EC 4.2.1.35). Catalysed by 3-isopropylmalate/(R)-2-methylmalate dehydratase large subunit: 102613284; 3-isopropylmalate/(R)-2-methylmalate dehydratase small subunit: 102622858.
4. D-erythro-3-Methylmalate <=> 2-Oxobutanoate. 2-Oxobutanoate + CO2 + NADH + H+ <=> D-erythro-3-Methylmalate + NAD+ (R00994, EC 1.1.1.85). Catalysed by 3-isopropylmalate dehydrogenase: 102627012.

Reaction sequence 116 (genes listed for only part of it):
1. D-Galactose <=> alpha-D-Galactose (R10619, EC 5.1.3.3). Catalysed by aldose 1-epimerase: 102619412, 102623935, 102625637, 102625926, 102626660.
2. alpha-D-Galactose <=> alpha-D-Galactose 1-phosphate. Reaction R01092. No gene is listed for this step.
3. alpha-D-Galactose 1-phosphate + UDP-glucose <=> UDP-alpha-D-galactose + D-Glucose 1-phosphate. UDP-glucose + alpha-D-Galactose 1-phosphate <=> D-Glucose 1-phosphate + UDP-alpha-D-galactose (R00955, EC 2.7.7.12). Catalysed by UDPglucose--hexose-1-phosphate uridylyltransferase: 102618808.
4. UDP-alpha-D-galactose <=> UDP-glucose. UDP-glucose <=> UDP-alpha-D-galactose (R00291, EC 5.1.3.2). Catalysed by UDP-glucose 4-epimerase: 102607055, 102613529, 102621116.

Reaction sequence 117 (genes listed for only part of it):
1. Keratan sulfate <=> (Gal)2 (GlcNAc)2 (S)3. Reaction R07805. No gene is listed for this step.
2. (Gal)2 (GlcNAc)2 (S)3 <=> (Gal)2 (GlcNAc)2 (S)2. Reaction R07806. No gene is listed for this step.
3. (Gal)2 (GlcNAc)2 (S)2 <=> (Gal)1 (GlcNAc)2 (S)2. G01977 + H2O <=> G13073 + D-Galactose (R07807, EC 3.2.1.23). Catalysed by beta-galactosidase: 102628668.
4. (Gal)1 (GlcNAc)2 (S)2 <=> (Gal)1 (GlcNAc)2 (S)1. Reaction R07808. No gene is listed for this step.
5. (Gal)1 (GlcNAc)2 (S)1 <=> (Gal)1 (GlcNAc)1 (S)1. G13074 + H2O <=> G01391 + N-Acetyl-D-glucosamine (R07809, EC 3.2.1.52). Catalysed by hexosaminidase: 102619901, 102622485, 102624960, 102625219, 102625245.
- Alternative to steps 4-5: (Gal)1 (GlcNAc)2 (S)2 <=> (Gal)1 (GlcNAc)1 (S)1. G13073 + H2O <=> G01391 + N-Acetyl-D-glucosamine 6-sulfate (R07810, EC 3.2.1.52). Catalysed by hexosaminidase: 102619901, 102622485, 102624960, 102625219, 102625245.

Reaction sequence 118 (genes listed for only part of it):
1. Betaine <=> N,N-Dimethylglycine. Reaction R13016. No gene is listed for this step.
2. N,N-Dimethylglycine <=> Sarcosine. Reaction R01564 or R01565 or R13028. No gene is listed for this step.
3. Sarcosine <=> Glycine. Sarcosine + H2O + Oxygen <=> Glycine + Formaldehyde + Hydrogen peroxide (R00610, EC 1.5.3.1). Catalysed by sarcosine oxidase / L-pipecolate oxidase: 102622287, 102628656.
4. Glycine <=> L-Serine. Reaction R00945 (102610283, 102617050, 102622701, 102629156, 102630127), as in step 6 of reaction sequence 14.
5. L-Serine <=> Pyruvate. L-Serine <=> Pyruvate + Ammonia (R00220, EC 4.3.1.19). Catalysed by threonine dehydratase: 102621403.

Reaction sequence 119 (genes listed for only part of it):
1. C22970 <=> C22971. C22970 + H2O <=> C22971 + Hexadecanoic acid (R13398, EC 3.-.-.-). Catalysed by GPI inositol-deacylase: 102631212.
2. C22971 <=> C22963. C22971 + H2O <=> C22963 + Ethanolamine phosphate (R13399, EC 3.1.-.-). Catalysed by ethanolamine phosphate phosphodiesterase: 102615477, 102619832.
3. C22963 <=> C22964. C22963 + H2O <=> C22964 + Unsaturated fatty acid (R13394, EC 3.1.1.-). Catalysed by post-GPI attachment to proteins factor 3: 102615370, 102617917.
4. C22964 <=> C22965. Reaction R13396. No gene is listed for this step.

Reaction sequence 120 (genes listed for only part of it):
1. Choline <=> Choline phosphate. ATP + Choline <=> ADP + Choline phosphate (R01021, EC 2.7.1.32). Catalysed by choline/ethanolamine kinase: 102607137, 102607633.
2. Choline phosphate <=> CDP-choline. CTP + Choline phosphate <=> Diphosphate + CDP-choline (R01890, EC 2.7.7.15). Catalysed by choline-phosphate cytidylyltransferase: 102627169, 102628293.
3. CDP-choline <=> Phosphatidylcholine. Reaction R01321. No gene is listed for this step.

Reaction sequence 121 (genes listed for only part of it):
1. Phosphatidate <=> CDP-diacylglycerol. CTP + Phosphatidate <=> Diphosphate + CDP-diacylglycerol (R01799, EC 2.7.7.41). Catalysed by phosphatidate cytidylyltransferase: 102610652, 102629990.
2. CDP-diacylglycerol <=> Phosphatidylserine. Reaction R01800. No gene is listed for this step.
3. Phosphatidylserine <=> Phosphatidylethanolamine. Phosphatidylserine <=> Phosphatidylethanolamine + CO2 (R02055, EC 4.1.1.65). Catalysed by phosphatidylserine decarboxylase: 102624026, 102627056.

Reaction sequence 122:
1. Starch <=> D-Glucose 1-phosphate. Starch + Orthophosphate <=> Amylose + D-Glucose 1-phosphate (R02111, EC 2.4.1.1). Catalysed by glycogen phosphorylase: 102606996, 102625638; 4-alpha-glucanotransferase: 102621691, 102627737.
2. D-Glucose 1-phosphate <=> D-Glucose 6-phosphate (R08639, EC 5.4.2.2). Catalysed by phosphoglucomutase: 102609059, 102623504.

Reaction sequence 123:
1. p-Coumaroyl-CoA <=> Isoliquiritigenin. p-Coumaroyl-CoA + 3 Malonyl-CoA + NADPH + H+ <=> Isoliquiritigenin + 4 CoA + 3 CO2 + NADP+ + H2O (R06568, EC 2.3.1.170). Catalysed by chalcone synthase: 102606708, CHS2, 102612856, 102613437, 102616330, 102616623, 102620619, 102626778, 102629616, 127899064.
2. Isoliquiritigenin <=> Liquiritigenin (R06556, EC 5.5.1.6). Catalysed by chalcone isomerase: 102613490, CHI.

Further reactions:
- trans-Hex-2-enoyl-CoA <=> Hexanoyl-CoA. trans-Hex-2-enoyl-CoA + NADPH + H+ <=> Hexanoyl-CoA + NADP+ (R06985, EC 1.3.1.38). Catalysed by mitochondrial enoyl-[acyl-carrier protein] reductase / trans-2-enoyl-CoA reductase: 102609695.
- trans-Oct-2-enoyl-CoA <=> Octanoyl-CoA. Octanoyl-CoA + NADP+ <=> trans-Oct-2-enoyl-CoA + NADPH + H+ (R03776, EC 1.3.1.38). Catalysed by mitochondrial enoyl-[acyl-carrier protein] reductase / trans-2-enoyl-CoA reductase: 102609695.
- trans-Dec-2-enoyl-CoA <=> Decanoyl-CoA. Decanoyl-CoA + NADP+ <=> trans-Dec-2-enoyl-CoA + NADPH + H+ (R04753, EC 1.3.1.38). Catalysed by mitochondrial enoyl-[acyl-carrier protein] reductase / trans-2-enoyl-CoA reductase: 102609695.
- 2-trans-Dodecenoyl-CoA <=> Lauroyl-CoA. Lauroyl-CoA + NADP+ <=> 2-trans-Dodecenoyl-CoA + NADPH + H+ (R03856, EC 1.3.1.38). Catalysed by mitochondrial enoyl-[acyl-carrier protein] reductase / trans-2-enoyl-CoA reductase: 102609695.
- trans-Tetradec-2-enoyl-CoA <=> Tetradecanoyl-CoA. Tetradecanoyl-CoA + NADP+ <=> trans-Tetradec-2-enoyl-CoA + NADPH + H+ (R03989, EC 1.3.1.38). Catalysed by mitochondrial enoyl-[acyl-carrier protein] reductase / trans-2-enoyl-CoA reductase: 102609695.
- trans-Hexadec-2-enoyl-CoA <=> Palmitoyl-CoA. Palmitoyl-CoA + NADP+ <=> trans-Hexadec-2-enoyl-CoA + NADPH + H+ (R01278, EC 1.3.1.38). Catalysed by mitochondrial enoyl-[acyl-carrier protein] reductase / trans-2-enoyl-CoA reductase: 102609695.
- Zymosterol <=> Fecosterol. S-Adenosyl-L-methionine + Zymosterol <=> S-Adenosyl-L-homocysteine + Fecosterol (R04427, EC 2.1.1.41). Catalysed by sterol 24-C-methyltransferase: 102628258.
- Succinate semialdehyde <=> 4-Hydroxybutanoic acid. 4-Hydroxybutanoic acid + NADP+ <=> Succinate semialdehyde + H+ + NADPH (R09281, EC 1.1.1.-). Catalysed by glyoxylate/succinic semialdehyde reductase: 102607283, 102621738.
- Vindoline + Catharanthine <=> 3',4'-Anhydrovinblastine (R05858). Catalysed by peroxidase PRX1: 102624858.
- Citrate <=> Acetyl-CoA. ATP + Citrate + CoA <=> ADP + Orthophosphate + Acetyl-CoA + Oxaloacetate (R00352, EC 2.3.3.8). Catalysed by ATP citrate (pro-S)-lyase: 102608248, 102618571, 102626909.
- 2-Oxoglutarate <=> L-Glutamate. L-Glutamate + NADP+ + H2O <=> 2-Oxoglutarate + Ammonia + NADPH + H+ (R00248, EC 1.4.1.3, 1.4.1.4). Catalysed by glutamate dehydrogenase (NAD(P)+): 102609585, 102620167, 102626102; glutamate dehydrogenase (NADP+): 102621047.
- Isopentenyl phosphate <=> Isopentenyl diphosphate. ATP + Isopentenyl phosphate <=> ADP + Isopentenyl diphosphate (R10093, EC 2.7.4.26). Catalysed by isopentenyl phosphate kinase: 102621982.
- (S)-2,3-Epoxysqualene <=> beta-Amyrin (R06469, EC 5.4.99.39). Catalysed by beta-amyrin synthase: 102618743.
- beta-Amyrin <=> Oleanolic acid. beta-Amyrin + 3 Oxygen + 3 [Reduced NADPH---hemoprotein reductase] <=> Oleanolic acid + 3 [Oxidized NADPH---hemoprotein reductase] + 4 H2O (R10924, EC 1.14.14.126). Catalysed by beta-amyrin 28-monooxygenase: 102613788, 102620622, 102625141, 102625960.
- Delta1-Piperideine-2-carboxylate <=> L-Pipecolate. L-Pipecolate + NADP+ <=> Delta1-Piperideine-2-carboxylate + NADPH + H+ (R02203, EC 1.5.1.1). Catalysed by 1-piperideine-2-carboxylate/1-pyrroline-2-carboxylate reductase [NAD(P)H]: 102625971.
- 2-Oxoadipate <=> (R)-2-Hydroxyglutarate. 2-Oxoadipate + Oxygen <=> (R)-2-Hydroxyglutarate + CO2 (R13011, EC 1.13.11.93). Catalysed by 2-oxoadipate dioxygenase/decarboxylase: 102612790.
- Dodecanoyl-[acyl-carrier protein] <=> Dodecanoic acid. Dodecanoyl-[acyl-carrier protein] + H2O <=> Acyl-carrier protein + Dodecanoic acid (R04014, EC 3.1.2.14, 3.1.2.21). Catalysed by fatty acyl-ACP thioesterase B: FATB (102577983), 102623135.
- (+)-Pinoresinol <=> Lariciresinol. Lariciresinol + NADP+ <=> (+)-Pinoresinol + NADPH + H+ (R10225, EC 1.23.1.1). Catalysed by pinoresinol/lariciresinol reductase: 102608004, 102608287.
- Lariciresinol <=> Secoisolariciresinol. Secoisolariciresinol + NADP+ <=> Lariciresinol + NADPH + H+ (R10226, EC 1.23.1.2). Catalysed by pinoresinol/lariciresinol reductase: 102608004, 102608287.
- Xylitol <=> D-Xylulose. Xylitol + NAD+ <=> D-Xylulose + NADH + H+ (R01896, EC 1.1.1.14). Catalysed by L-iditol 2-dehydrogenase: 102613420, 102614310, 102614781, 107174866.
- D-Xylulose <=> D-Xylulose 5-phosphate. ATP + D-Xylulose <=> ADP + D-Xylulose 5-phosphate (R01639, EC 2.7.1.17). Catalysed by xylulokinase: 102620428.
- (GlcNAc)3 (Man)5 (Asn)1 <=> (GlcNAc)3 (Man)3 (Asn)1. G00013 + 2 H2O <=> G00014 + 2 alpha-D-Mannose (R05984, EC 3.2.1.114). Catalysed by alpha-mannosidase II: 102615196.
- (GlcNAc)3 (Man)3 (Asn)1 <=> (GlcNAc)4 (Man)3 (Asn)1. UDP-N-acetyl-D-glucosamine + G00014 <=> UDP + G00015 (R05985, EC 2.4.1.143). Catalysed by alpha-1,6-mannosyl-glycoprotein beta-1,2-N-acetylglucosaminyltransferase: 102618199.
- (GlcNAc)4 (Man)3 (Asn)1 <=> (GlcNAc)5 (Man)3 (Asn)1. UDP-N-acetyl-D-glucosamine + G00015 <=> UDP + G00019 (R05986, EC 2.4.1.144). Catalysed by beta-1,4-mannosyl-glycoprotein beta-1,4-N-acetylglucosaminyltransferase: 102613133, 102616219, 102617379.
- Heparan sulfate <=> (GlcA)2 (GlcN)1 (GlcNAc)1 (LIdoA)1 (S)4. Heparan sulfate + H2O <=> Heparan sulfate + G13034 (R07811, EC 3.2.1.166). Catalysed by heparanase: 102608348, 102610770, 102611386, 102614850.
- (GlcA)2 (GlcNAc)2 (S)2 <=> (GlcA)2 (GlcNAc)1 (S)2. G13038 + H2O <=> G13039 + N-Acetyl-D-glucosamine (R07816, EC 3.2.1.50). Catalysed by alpha-N-acetylglucosaminidase: 102614926, 102628553.
- 5-Carboxy-2-pentenoyl-CoA <=> (3S)-3-Hydroxyadipyl-CoA. 5-Carboxy-2-pentenoyl-CoA + H2O <=> (3S)-3-Hydroxyadipyl-CoA (R06942, EC 4.2.1.17). Catalysed by enoyl-CoA hydratase: 102617029.
- 3,4-Dihydroxy-L-phenylalanine <=> 4,5-seco-Dopa. 3,4-Dihydroxy-L-phenylalanine + Oxygen <=> 4,5-seco-Dopa (R08836, EC 1.13.11.-). Catalysed by 4,5-DOPA dioxygenase extradiol: 102606990, 102612511, 102612815.
- (2S,3R)-3-Hydroxybutane-1,2,3-tricarboxylate <=> Succinate. (2S,3R)-3-Hydroxybutane-1,2,3-tricarboxylate <=> Pyruvate + Succinate (R00409, EC 4.1.3.30). Catalysed by isocitrate/methylisocitrate lyase: 102615372.
- Oxaloacetate <=> Phosphoenolpyruvate. ATP + Oxaloacetate <=> ADP + Phosphoenolpyruvate + CO2 (R00341, EC 4.1.1.49). Catalysed by phosphoenolpyruvate carboxykinase (ATP): 102623813, 102629129.
- N-Acetyl-L-citrulline <=> L-Citrulline. N-Acetyl-L-citrulline + H2O <=> Acetate + L-Citrulline (R09107, EC 3.5.1.16). Catalysed by acetylornithine deacetylase: 102630616.
- Indoleglycerol phosphate <=> Indole. Indoleglycerol phosphate <=> Indole + D-Glyceraldehyde 3-phosphate (R02340, EC 4.2.1.20). Catalysed by tryptophan synthase alpha chain: 102608720, 102608777; tryptophan synthase beta chain: 102613151, 102630901; tryptophan synthase beta chain: 102629591.
- Acetate <=> Acetyl-CoA. ATP + Acetate + CoA <=> AMP + Diphosphate + Acetyl-CoA (R00235, EC 6.2.1.1). Catalysed by acetyl-CoA synthetase: 102615660; acetate/butyrate---CoA ligase: 102626351, 102626647, 102626941.
- 5,10-Methylenetetrahydrofolate <=> 5-Methyltetrahydrofolate. 5-Methyltetrahydrofolate + NAD+ <=> 5,10-Methylenetetrahydrofolate + NADH + H+ (R07168, EC 1.5.1.54). Catalysed by methylenetetrahydrofolate reductase (NADH): 102631468.
- 2-Oxo-3-hydroxy-4-phosphobutanoate <=> O-Phospho-4-hydroxy-L-threonine. O-Phospho-4-hydroxy-L-threonine + 2-Oxoglutarate <=> 2-Oxo-3-hydroxy-4-phosphobutanoate + L-Glutamate (R05085, EC 2.6.1.52). Catalysed by phosphoserine aminotransferase: 102627208.
- Pyridoxine phosphate <=> Pyridoxal phosphate. Pyridoxine phosphate + Oxygen <=> Hydrogen peroxide + Pyridoxal phosphate (R00278, EC 1.4.3.5). Catalysed by pyridoxamine 5'-phosphate oxidase: 102630612, 127901469.
- D-Glyceraldehyde 3-phosphate <=> 3-Phospho-D-glycerate. D-Glyceraldehyde 3-phosphate + NADP+ + H2O <=> 3-Phospho-D-glycerate + NADPH + H+ (R01058, EC 1.2.1.9). Catalysed by glyceraldehyde-3-phosphate dehydrogenase (NADP+): 102577940, 102623854.
- 2-trans,6-trans-Farnesal <=> Farnesoic acid. 2-trans,6-trans-Farnesal + NAD+ + H2O <=> Farnesoic acid + NADH + H+ (R08146, EC 1.2.1.3). Catalysed by aldehyde dehydrogenase (NAD+): 102608060, 102611460, 102613074, 102615535, 102620499, 102624275, 102627492.
- Carbamoyl phosphate <=> N-Carbamoyl-L-aspartate. Carbamoyl phosphate + L-Aspartate <=> Orthophosphate + N-Carbamoyl-L-aspartate (R01397, EC 2.1.3.2). Catalysed by aspartate carbamoyltransferase catalytic subunit: 102625657.
- N-Carbamoyl-L-aspartate <=> (S)-Dihydroorotate. (S)-Dihydroorotate + H2O <=> N-Carbamoyl-L-aspartate (R01993, EC 3.5.2.3). Catalysed by dihydroorotase: 102627324.
- (S)-Dihydroorotate <=> Orotate. (S)-Dihydroorotate + Quinone <=> Orotate + Hydroquinone (R01868, EC 1.3.5.2). Catalysed by dihydroorotate dehydrogenase: 102623757.
- Orotate + 5-Phospho-alpha-D-ribose 1-diphosphate <=> Orotidine 5'-phosphate. Orotidine 5'-phosphate + Diphosphate <=> Orotate + 5-Phospho-alpha-D-ribose 1-diphosphate (R01870, EC 2.4.2.10). Catalysed by uridine monophosphate synthetase: 102627519, 127899180.
- Orotidine 5'-phosphate <=> UMP. Orotidine 5'-phosphate <=> UMP + CO2 (R00965, EC 4.1.1.23). Catalysed by uridine monophosphate synthetase: 102627519, 127899180.
- Starch <=> Maltodextrin. Starch + n H2O <=> (n+1) Maltodextrin (R11261, EC 3.2.1.68). Catalysed by isoamylase: 102616082, 102616774, 102626207.
- L-Threonine <=> 2-Oxobutanoate. L-Threonine <=> 2-Oxobutanoate + Ammonia (R00996, EC 4.3.1.19). Catalysed by threonine dehydratase: 102621403.
- L-Tyrosine <=> Tyramine. L-Tyrosine <=> Tyramine + CO2 (R00736, EC 4.1.1.28). Catalysed by aromatic-L-amino-acid/L-tryptophan decarboxylase: 102607021, 102607468, 102609487, 102609509, 102610100, 102616375, 102628190, 112497549.
- (2R)-3-Sulfolactate <=> 3-Sulfopyruvate. (2R)-3-Sulfolactate + NAD+ <=> 3-Sulfopyruvate + NADH + H+ (R07136, EC 1.1.1.37). Catalysed by malate dehydrogenase: 102577998, 102615934; malate dehydrogenase: 102608370, 102617795, 102622394, 102628532.
- O-Phospho-L-homoserine <=> L-Threonine. O-Phospho-L-homoserine + H2O <=> L-Threonine + Orthophosphate (R01466, EC 4.2.3.1). Catalysed by threonine synthase: 102614479, 102628627.
- 8-Amino-7-(carboxyamino)nonanoate <=> Dethiobiotin. 8-Amino-7-(carboxyamino)nonanoate + ATP <=> Dethiobiotin + ADP + Orthophosphate (R12934, EC 6.3.3.3). Catalysed by bifunctional dethiobiotin synthetase / spermidine---8-amino-7-oxononanoate transaminase: 102624762.
- Formononetin <=> 2'-Hydroxyformononetin. Formononetin + [Reduced NADPH---hemoprotein reductase] + Oxygen <=> 2'-Hydroxyformononetin + [Oxidized NADPH---hemoprotein reductase] + H2O (R06560, EC 1.14.14.89, 1.14.14.90). Catalysed by isoflavone/4'-methoxyisoflavone 2'-hydroxylase: 102624248.
- N-Acetyl-alpha-D-galactosamine 1-phosphate <=> UDP-N-acetyl-D-galactosamine. UTP + N-Acetyl-alpha-D-galactosamine 1-phosphate <=> Diphosphate + UDP-N-acetyl-D-galactosamine (R10183, EC 2.7.7.83). Catalysed by UDP-N-acetylglucosamine/UDP-N-acetylgalactosamine diphosphorylase: 102622725.
- Testosterone <=> Dihydrotestosterone. Dihydrotestosterone + NADP+ <=> Testosterone + NADPH + H+ (R02497, EC 1.3.1.22). Catalysed by 3-oxo-5-alpha-steroid 4-dehydrogenase 3 / polyprenol reductase: 102619924.
- 1D-myo-Inositol 1,3,4,5-tetrakisphosphate <=> 1D-myo-Inositol 1,3,4-trisphosphate. 1D-myo-Inositol 1,3,4,5-tetrakisphosphate + H2O <=> 1D-myo-Inositol 1,3,4-trisphosphate + Orthophosphate (R03430, EC 3.1.3.56). Catalysed by type I inositol polyphosphate 5-phosphatase IP5P1/2: 102607565.
- 1D-myo-Inositol 1,3,4-trisphosphate <=> D-myo-Inositol 3,4-bisphosphate. 1D-myo-Inositol 1,3,4-trisphosphate + H2O <=> D-myo-Inositol 3,4-bisphosphate + Orthophosphate (R03427, EC 3.1.3.57). Catalysed by 3'(2'), 5'-bisphosphate nucleotidase / inositol polyphosphate 1-phosphatase: 102627477.
- 1D-myo-Inositol 3-phosphate <=> myo-Inositol. 1D-myo-Inositol 3-phosphate + H2O <=> myo-Inositol + Orthophosphate (R01187, EC 3.1.3.25). Catalysed by myo-inositol-1(or 4)-monophosphatase: 102624546; inositol-phosphate phosphatase / L-galactose 1-phosphate phosphatase: 102624075; inositol-phosphate phosphatase / L-galactose 1-phosphate phosphatase / histidinol-phosphatase: 102617016.
- L-Arginine <=> Agmatine. L-Arginine <=> Agmatine + CO2 (R00566, EC 4.1.1.19). Catalysed by arginine decarboxylase: 102608169.
- N4-Acetylaminobutanal <=> 4-Acetamidobutanoate. N4-Acetylaminobutanal + NAD+ + H2O <=> 4-Acetamidobutanoate + NADH + H+ (R05050, EC 1.2.1.3). Catalysed by aldehyde dehydrogenase (NAD+): 102608060, 102611460, 102613074, 102615535, 102620499, 102624275, 102627492; aldehyde dehydrogenase family 7 member A1: 102620491.
- 5-Hydroxy-L-tryptophan <=> Serotonin. 5-Hydroxy-L-tryptophan <=> Serotonin + CO2 (R02701, EC 4.1.1.28). Catalysed by aromatic-L-amino-acid/L-tryptophan decarboxylase: 102607021, 102607468, 102609487, 102609509, 102610100, 102616375, 102628190, 112497549.

The pathway described above: Metabolic pathways - Citrus sinensis (Valencia orange)
KEGG pathway cit01100
